# De Novo Triacylglycerol Biosynthesis TG(18:3(6Z,9Z,12Z)/20:5(5Z,8Z,11Z,14Z,17Z)/22:5(4Z,7Z,10Z,13Z,16Z)) (SMP0067021, PW068031)

Organism: Mus musculus
Category: Metabolic

## Summary
A triglyceride (TG, triacylglycerol, TAG, or triacylglyceride) is an ester derived from glycerol and three fatty acids. Triglycerides are the main constituents of body fat in humans and other animals, as well as vegetable fat. They are also present in the blood to enable the bidirectional transference of adipose fat and blood glucose from the liver, and are a major component of human skin oils (Wikipedia). De novo biosynthesis of triglycerides is also known as the phosphatidic acid pathway, and it is mainly associated with the liver and adipose tissue. All membrane-localized enzymes are coloured dark green in the image. First, dihydroxyacetone phosphate (or glycerone phosphate) from glycolysis is used by the cytosolic enzyme glycerol-3-phosphate dehydrogenase [NAD(+)] to synthesize sn-glycerol 3-phosphate. Second, the mitochondrial outer membrane enzyme glycerol-3-phosphate acyltransferase esterifies an acyl-group to the sn-1 position of sn-glycerol 3-phosphate to form 1-acyl-sn-glycerol 3-phosphate (lysophosphatidic acid or LPA). The next three steps are localized to the endoplasmic reticulum membrane. The enzyme 1-acyl-sn-glycerol-3-phosphate acyltransferase converts LPA into phosphatidic acid (1,2-diacyl-sn-glycerol 3-phosphate) by esterifying an acyl-group to the sn-2 position of the glycerol backbone. Next, magnesium-dependent phosphatidate phosphatase catalyzes the conversion of phosphatidic acid into diacylglycerol. Last, the enzyme diacylglycerol O-acyltransferase synthesizes triacylglycerol from diacylglycerol and a fatty acyl-CoA.

## Proteins
Diacylglycerol O-acyltransferase 1 (Dgat1, Q9Z2A7); Glycerol-3-phosphate acyltransferase 1, mitochondrial (Gpam, Q61586); Phosphatidate phosphatase LPIN1 (Lpin1, Q91ZP3); 1-acyl-sn-glycerol-3-phosphate acyltransferase beta (Agpat2, Q8K3K7); Glycerol-3-phosphate dehydrogenase [NAD(+)], cytoplasmic (Gpd1, P13707)

## Metabolites
Coenzyme A; DG(18:3(6Z,9Z,12Z)/20:5(5Z,8Z,11Z,14Z,17Z)/0:0); Dihydroxyacetone phosphate; Eicosapentaenoyl-CoA; Glycerol 3-phosphate; Hydrogen Ion; LPA(18:3(6Z,9Z,12Z)/0:0); NAD; NADH; Osbondoyl-CoA; PA(18:3(6Z,9Z,12Z)/20:5(5Z,8Z,11Z,14Z,17Z)); Phosphate; TG(18:3(6Z,9Z,12Z)/20:5(5Z,8Z,11Z,14Z,17Z)/22:5(4Z,7Z,10Z,13Z,16Z)); Water; gamma-Linolenoyl-CoA

## Reactions
1. NADH + Dihydroxyacetone phosphate + Hydrogen Ion => NAD + Glycerol 3-phosphate; catalyst: Glycerol-3-phosphate dehydrogenase [NAD(+)], cytoplasmic (Gpd1)
2. gamma-Linolenoyl-CoA + Glycerol 3-phosphate => Coenzyme A + LPA(18:3(6Z,9Z,12Z)/0:0); catalyst: Glycerol-3-phosphate acyltransferase 1, mitochondrial (Gpam)
3. Transport: LPA(18:3(6Z,9Z,12Z)/0:0) [Mitochondrial Outer Membrane] => LPA(18:3(6Z,9Z,12Z)/0:0) [Endoplasmic Reticulum Membrane]
4. Eicosapentaenoyl-CoA + LPA(18:3(6Z,9Z,12Z)/0:0) => Coenzyme A + PA(18:3(6Z,9Z,12Z)/20:5(5Z,8Z,11Z,14Z,17Z)); catalyst: 1-acyl-sn-glycerol-3-phosphate acyltransferase beta (Agpat2)
5. Water + PA(18:3(6Z,9Z,12Z)/20:5(5Z,8Z,11Z,14Z,17Z)) => Phosphate + DG(18:3(6Z,9Z,12Z)/20:5(5Z,8Z,11Z,14Z,17Z)/0:0); catalyst: Phosphatidate phosphatase LPIN1 (Lpin1)
6. Osbondoyl-CoA + DG(18:3(6Z,9Z,12Z)/20:5(5Z,8Z,11Z,14Z,17Z)/0:0) => TG(18:3(6Z,9Z,12Z)/20:5(5Z,8Z,11Z,14Z,17Z)/22:5(4Z,7Z,10Z,13Z,16Z)) + Coenzyme A; catalyst: Diacylglycerol O-acyltransferase 1 (Dgat1)

## Linked pathways
Glycolysis via Dihydroxyacetone phosphate